Fatty acid biosynthesis in an organism or community that the file does not name
Subsystem of Pseudomonas_E_qingdaonensis_S29_bc29__testmultiplegenomes.RAST.fbamodel (TheMEMOLab/SalmonMicrobialGenomeAtlas_SMGA), a genome-scale metabolic model of an organism or community that the file does not name. It holds 35 reactions and 25 genes.
The model file names no subsystems; reactions are grouped by the subsystem or pathway that their identifiers have in BiGG, VMH, KEGG or MetaCyc, so a group may be only a fragment of its pathway.

reaction | equation | compartment | EC | gene rule | PMID
rxn05334_c0: (3R)-3-Hydroxybutanoyl-[acyl-carrier-protein] hydro-lyase | (R)-3-Hydroxyoctanoyl-[acyl-carrier protein] <=> H2O + (2E)-Octenoyl-[acp] | cytosol_0 | 2.3.1.85, 2.3.1.86, 4.2.1.58 | Pseudomonas_E_qingdaonensis_S29_bc29__testmultiplegenomes.RAST.CDS.3290 or Pseudomonas_E_qingdaonensis_S29_bc29__testmultiplegenomes.RAST.CDS.2556 | -
rxn05325_c0: Octanoyl acyl carrier protein malonyl CoA C acyltransferasedecarboxylating oxoacyl and enoyl reducing | NADH + H+ + (2E)-Octenoyl-[acp] => NAD + Octanoyl-ACP | cytosol_0 | 1.3.1.9, 2.3.1.86 | Pseudomonas_E_qingdaonensis_S29_bc29__testmultiplegenomes.RAST.CDS.708 | -
rxn05343_c0: Octanoyl acyl carrier protein malonyl acyl carrier protein C acyltransferase decarboxylating | Octanoyl-ACP + Malonyl-acyl-carrierprotein- => CO2 + 3-oxodecanoyl-acp + ACP | cytosol_0 | 2.3.1.179, 2.3.1.180, 2.3.1.41 | Pseudomonas_E_qingdaonensis_S29_bc29__testmultiplegenomes.RAST.CDS.2557 or (Pseudomonas_E_qingdaonensis_S29_bc29__testmultiplegenomes.RAST.CDS.423 or Pseudomonas_E_qingdaonensis_S29_bc29__testmultiplegenomes.RAST.CDS.424 or Pseudomonas_E_qingdaonensis_S29_bc29__testmultiplegenomes.RAST.CDS.422) | -
rxn05338_c0: (3R)-3-Hydroxydecanoyl-[acyl-carrier-protein]:NADP+ oxidoreductase | NADP + (R)-3-Hydroxydecanoyl-[acyl-carrier protein] <=> NADPH + H+ + 3-oxodecanoyl-acp | cytosol_0 | 1.1.1.100, 2.3.1.85, 2.3.1.86 | Pseudomonas_E_qingdaonensis_S29_bc29__testmultiplegenomes.RAST.CDS.420 or (Pseudomonas_E_qingdaonensis_S29_bc29__testmultiplegenomes.RAST.CDS.2145 or Pseudomonas_E_qingdaonensis_S29_bc29__testmultiplegenomes.RAST.CDS.5898) | -
rxn05458_c0: Acyl carrier protein acetyltransferase | CoA + H+ + hexadecanoyl-acp <=> Palmitoyl-CoA + ACP | cytosol_0 | - | Pseudomonas_E_qingdaonensis_S29_bc29__testmultiplegenomes.RAST.CDS.769 or Pseudomonas_E_qingdaonensis_S29_bc29__testmultiplegenomes.RAST.CDS.771 or Pseudomonas_E_qingdaonensis_S29_bc29__testmultiplegenomes.RAST.CDS.419 or Pseudomonas_E_qingdaonensis_S29_bc29__testmultiplegenomes.RAST.CDS.768 or Pseudomonas_E_qingdaonensis_S29_bc29__testmultiplegenomes.RAST.CDS.418 | -
rxn05465_c0: Malonyl CoA acyl carrier protein S malonyltransferase | H+ + Malonyl-CoA + ACP <=> CoA + Malonyl-acyl-carrierprotein- | cytosol_0 | 2.3.1.39, 2.3.1.85, 2.3.1.86 | Pseudomonas_E_qingdaonensis_S29_bc29__testmultiplegenomes.RAST.CDS.421 or (Pseudomonas_E_qingdaonensis_S29_bc29__testmultiplegenomes.RAST.CDS.419 or Pseudomonas_E_qingdaonensis_S29_bc29__testmultiplegenomes.RAST.CDS.771 or Pseudomonas_E_qingdaonensis_S29_bc29__testmultiplegenomes.RAST.CDS.769 or Pseudomonas_E_qingdaonensis_S29_bc29__testmultiplegenomes.RAST.CDS.418 or Pseudomonas_E_qingdaonensis_S29_bc29__testmultiplegenomes.RAST.CDS.768) | -
rxn05346_c0: butyryl acyl carrier protein malonyl acyl carrier protein C acyltransferase decarboxylating | Butyryl-ACP + Malonyl-acyl-carrierprotein- => CO2 + 3-Oxohexanoyl-[acp] + ACP | cytosol_0 | 2.3.1.179, 2.3.1.180, 2.3.1.41 | Pseudomonas_E_qingdaonensis_S29_bc29__testmultiplegenomes.RAST.CDS.2557 or (Pseudomonas_E_qingdaonensis_S29_bc29__testmultiplegenomes.RAST.CDS.422 or Pseudomonas_E_qingdaonensis_S29_bc29__testmultiplegenomes.RAST.CDS.424 or Pseudomonas_E_qingdaonensis_S29_bc29__testmultiplegenomes.RAST.CDS.423) | -
rxn05337_c0: (3R)-3-Hydroxyhexanoyl-[acyl-carrier-protein]:NADP+ oxidoreductase | NADP + D-3-Hydroxyhexanoyl-[acp] <=> NADPH + 3-Oxohexanoyl-[acp] | cytosol_0 | 1.1.1.100, 2.3.1.85, 2.3.1.86 | Pseudomonas_E_qingdaonensis_S29_bc29__testmultiplegenomes.RAST.CDS.420 or (Pseudomonas_E_qingdaonensis_S29_bc29__testmultiplegenomes.RAST.CDS.5898 or Pseudomonas_E_qingdaonensis_S29_bc29__testmultiplegenomes.RAST.CDS.2145) | -
rxn05349_c0: acetyl-CoA:[acyl-carrier-protein] S-acetyltransferase | Acetyl-CoA + ACP <=> CoA + Acetyl-ACP | cytosol_0 | 2.3.1.179, 2.3.1.180, 2.3.1.38 | Pseudomonas_E_qingdaonensis_S29_bc29__testmultiplegenomes.RAST.CDS.421 | -
rxn05347_c0: Acyl acyl carrier protein malonyl acyl carrier protein C acyltransferase decarboxylating | Malonyl-acyl-carrierprotein- + Acetyl-ACP => CO2 + Acetoacetyl-ACP + ACP | cytosol_0 | 2.3.1.179, 2.3.1.180, 2.3.1.41 | Pseudomonas_E_qingdaonensis_S29_bc29__testmultiplegenomes.RAST.CDS.2557 or (Pseudomonas_E_qingdaonensis_S29_bc29__testmultiplegenomes.RAST.CDS.424 or Pseudomonas_E_qingdaonensis_S29_bc29__testmultiplegenomes.RAST.CDS.422 or Pseudomonas_E_qingdaonensis_S29_bc29__testmultiplegenomes.RAST.CDS.423) | -
rxn05339_c0: (3R)-3-Hydroxybutanoyl-[acyl-carrier protein]:NADP+ oxidoreductase | NADP + (R)-3-Hydroxybutanoyl-[acyl-carrier protein] <=> NADPH + Acetoacetyl-ACP | cytosol_0 | 1.1.1.100, 2.3.1.85, 2.3.1.86 | Pseudomonas_E_qingdaonensis_S29_bc29__testmultiplegenomes.RAST.CDS.420 or (Pseudomonas_E_qingdaonensis_S29_bc29__testmultiplegenomes.RAST.CDS.5898 or Pseudomonas_E_qingdaonensis_S29_bc29__testmultiplegenomes.RAST.CDS.2145) | -
rxn05350_c0: hexanoyl acyl carrier protein malonyl acyl carrier protein C acyltransferase decarboxylating | H+ + Hexanoyl-ACP + Malonyl-acyl-carrierprotein- => CO2 + 3-oxooctanoyl-acp + ACP | cytosol_0 | 2.3.1.179, 2.3.1.180, 2.3.1.41 | Pseudomonas_E_qingdaonensis_S29_bc29__testmultiplegenomes.RAST.CDS.2557 or (Pseudomonas_E_qingdaonensis_S29_bc29__testmultiplegenomes.RAST.CDS.423 or Pseudomonas_E_qingdaonensis_S29_bc29__testmultiplegenomes.RAST.CDS.424 or Pseudomonas_E_qingdaonensis_S29_bc29__testmultiplegenomes.RAST.CDS.422) | -
rxn05341_c0: (3R)-3-Hydroxyoctanoyl-[acyl-carrier-protein]:NADP+ oxidoreductase | NADP + (R)-3-Hydroxyoctanoyl-[acyl-carrier protein] <=> NADPH + H+ + 3-oxooctanoyl-acp | cytosol_0 | 1.1.1.100, 2.3.1.85, 2.3.1.86 | Pseudomonas_E_qingdaonensis_S29_bc29__testmultiplegenomes.RAST.CDS.420 or (Pseudomonas_E_qingdaonensis_S29_bc29__testmultiplegenomes.RAST.CDS.2145 or Pseudomonas_E_qingdaonensis_S29_bc29__testmultiplegenomes.RAST.CDS.5898) | -
rxn08766_c0: FabH | Acetyl-CoA + Malonyl-acyl-carrierprotein- => CoA + CO2 + Acetoacetyl-ACP | cytosol_0 | 2.3.1.180 | Pseudomonas_E_qingdaonensis_S29_bc29__testmultiplegenomes.RAST.CDS.2852 | -
rxn05348_c0: Decanoyl acyl carrier protein malonyl acyl carrier protein C acyltransferase decarboxylating | Decanoyl-ACP + Malonyl-acyl-carrierprotein- => CO2 + 3-oxododecanoyl-acp + ACP | cytosol_0 | 2.3.1.179, 2.3.1.180, 2.3.1.41 | Pseudomonas_E_qingdaonensis_S29_bc29__testmultiplegenomes.RAST.CDS.2557 or (Pseudomonas_E_qingdaonensis_S29_bc29__testmultiplegenomes.RAST.CDS.424 or Pseudomonas_E_qingdaonensis_S29_bc29__testmultiplegenomes.RAST.CDS.422 or Pseudomonas_E_qingdaonensis_S29_bc29__testmultiplegenomes.RAST.CDS.423) | -
rxn05340_c0: (3R)-3-Hydroxydodecanoyl-[acyl-carrier-protein]:NADP+ oxidoreductase | NADP + D-3-Hydroxydodecanoyl-[acp] <=> NADPH + 3-oxododecanoyl-acp | cytosol_0 | 1.1.1.100, 2.3.1.85, 2.3.1.86 | Pseudomonas_E_qingdaonensis_S29_bc29__testmultiplegenomes.RAST.CDS.420 or (Pseudomonas_E_qingdaonensis_S29_bc29__testmultiplegenomes.RAST.CDS.5898 or Pseudomonas_E_qingdaonensis_S29_bc29__testmultiplegenomes.RAST.CDS.2145) | -
rxn05345_c0: dodecanoyl acyl carrier protein malonyl acyl carrier protein C acyltransferase decarboxylating | Dodecanoyl-ACP + Malonyl-acyl-carrierprotein- => CO2 + 3-oxotetradecanoyl-acp + ACP | cytosol_0 | 2.3.1.179, 2.3.1.180, 2.3.1.41 | Pseudomonas_E_qingdaonensis_S29_bc29__testmultiplegenomes.RAST.CDS.2557 or (Pseudomonas_E_qingdaonensis_S29_bc29__testmultiplegenomes.RAST.CDS.423 or Pseudomonas_E_qingdaonensis_S29_bc29__testmultiplegenomes.RAST.CDS.424 or Pseudomonas_E_qingdaonensis_S29_bc29__testmultiplegenomes.RAST.CDS.422) | -
rxn05342_c0: 3R 3 Hydroxytetradecanoyl acyl carrier protein NADP plus oxidoreductase | NADP + HMA <=> NADPH + 3-oxotetradecanoyl-acp | cytosol_0 | 1.1.1.100, 2.3.1.85, 2.3.1.86 | Pseudomonas_E_qingdaonensis_S29_bc29__testmultiplegenomes.RAST.CDS.420 or (Pseudomonas_E_qingdaonensis_S29_bc29__testmultiplegenomes.RAST.CDS.5898 or Pseudomonas_E_qingdaonensis_S29_bc29__testmultiplegenomes.RAST.CDS.2145) | -
rxn05344_c0: Tetradecanoyl acyl carrier protein malonyl acyl carrier protein C acyltransferase decarboxylating | Myristoyl-ACP + Malonyl-acyl-carrierprotein- => CO2 + 3-oxohexadecanoyl-acp + ACP | cytosol_0 | 2.3.1.179, 2.3.1.180, 2.3.1.41 | Pseudomonas_E_qingdaonensis_S29_bc29__testmultiplegenomes.RAST.CDS.2557 or (Pseudomonas_E_qingdaonensis_S29_bc29__testmultiplegenomes.RAST.CDS.422 or Pseudomonas_E_qingdaonensis_S29_bc29__testmultiplegenomes.RAST.CDS.424 or Pseudomonas_E_qingdaonensis_S29_bc29__testmultiplegenomes.RAST.CDS.423) | -
rxn05336_c0: (3R)-3-Hydroxypalmitoyl-[acyl-carrier-protein]:NADP+ oxidoreductase | NADP + R-3-hydroxypalmitoyl-acyl-carrierprotein- <=> NADPH + 3-oxohexadecanoyl-acp | cytosol_0 | 1.1.1.100, 2.3.1.85, 2.3.1.86 | Pseudomonas_E_qingdaonensis_S29_bc29__testmultiplegenomes.RAST.CDS.420 or (Pseudomonas_E_qingdaonensis_S29_bc29__testmultiplegenomes.RAST.CDS.5898 or Pseudomonas_E_qingdaonensis_S29_bc29__testmultiplegenomes.RAST.CDS.2145) | -
rxn05329_c0: (3R)-3-Hydroxybutanoyl-[acyl-carrier-protein] hydro-lyase | (R)-3-Hydroxybutanoyl-[acyl-carrier protein] <=> H2O + But-2-enoyl-[acyl-carrier protein] | cytosol_0 | 4.2.1.58 | Pseudomonas_E_qingdaonensis_S29_bc29__testmultiplegenomes.RAST.CDS.3290 or Pseudomonas_E_qingdaonensis_S29_bc29__testmultiplegenomes.RAST.CDS.2556 | -
rxn05322_c0: Butyryl acyl carrier protein malonyl CoA C acyltransferasedecarboxylating oxoacyl and enoyl reducing | NADH + 2 H+ + But-2-enoyl-[acyl-carrier protein] => NAD + Butyryl-ACP | cytosol_0 | 1.3.1.9, 2.3.1.86 | Pseudomonas_E_qingdaonensis_S29_bc29__testmultiplegenomes.RAST.CDS.708 | -
rxn05335_c0: (3R)-3-Hydroxypalmitoyl-[acyl-carrier-protein] hydro-lyase | HMA <=> H2O + (2E)-Tetradecenoyl-[acp] | cytosol_0 | 2.3.1.85, 2.3.1.86, 4.2.1.59 | Pseudomonas_E_qingdaonensis_S29_bc29__testmultiplegenomes.RAST.CDS.2556 | -
rxn05323_c0: Tetradecanoyl acyl carrier protein malonyl CoA C acyltransferasedecarboxylating oxoacyl and enoyl reducing | NADH + 2 H+ + (2E)-Tetradecenoyl-[acp] => NAD + Myristoyl-ACP | cytosol_0 | 1.3.1.9, 2.3.1.86 | Pseudomonas_E_qingdaonensis_S29_bc29__testmultiplegenomes.RAST.CDS.708 | -
rxn05330_c0: (3R)-3-Hydroxybutanoyl-[acyl-carrier-protein] hydro-lyase | D-3-Hydroxyhexanoyl-[acp] <=> H2O + (2E)-Hexenoyl-[acp] | cytosol_0 | 2.3.1.85, 2.3.1.86, 4.2.1.58 | Pseudomonas_E_qingdaonensis_S29_bc29__testmultiplegenomes.RAST.CDS.3290 or Pseudomonas_E_qingdaonensis_S29_bc29__testmultiplegenomes.RAST.CDS.2556 | -
rxn05326_c0: Hexanoyl acyl carrier protein malonyl CoA C acyltransferasedecarboxylating oxoacyl and enoyl reducing | NADH + H+ + (2E)-Hexenoyl-[acp] => NAD + Hexanoyl-ACP | cytosol_0 | 1.3.1.9, 2.3.1.86 | Pseudomonas_E_qingdaonensis_S29_bc29__testmultiplegenomes.RAST.CDS.708 | -
rxn00947_c0: Palmitate:CoA ligase (AMP-forming) | ATP + CoA + Palmitate => PPi + AMP + H+ + Palmitoyl-CoA | cytosol_0 | 6.2.1.3 | Pseudomonas_E_qingdaonensis_S29_bc29__testmultiplegenomes.RAST.CDS.2099 or Pseudomonas_E_qingdaonensis_S29_bc29__testmultiplegenomes.RAST.CDS.3020 or Pseudomonas_E_qingdaonensis_S29_bc29__testmultiplegenomes.RAST.CDS.3021 or Pseudomonas_E_qingdaonensis_S29_bc29__testmultiplegenomes.RAST.CDS.1184 or Pseudomonas_E_qingdaonensis_S29_bc29__testmultiplegenomes.RAST.CDS.3019 or Pseudomonas_E_qingdaonensis_S29_bc29__testmultiplegenomes.RAST.CDS.2098 | -
rxn05331_c0: (3R)-3-Hydroxybutanoyl-[acyl-carrier-protein] hydro-lyase | D-3-Hydroxydodecanoyl-[acp] <=> H2O + (2E)-Dodecenoyl-[acp] | cytosol_0 | 2.3.1.85, 2.3.1.86, 4.2.1.58 | Pseudomonas_E_qingdaonensis_S29_bc29__testmultiplegenomes.RAST.CDS.3290 or Pseudomonas_E_qingdaonensis_S29_bc29__testmultiplegenomes.RAST.CDS.2556 | -
rxn05324_c0: Dodecanoyl acyl carrier protein malonyl CoA C acyltransferasedecarboxylating oxoacyl and enoyl reducing | NADH + 2 H+ + (2E)-Dodecenoyl-[acp] => NAD + Dodecanoyl-ACP | cytosol_0 | 1.3.1.9, 2.3.1.86 | Pseudomonas_E_qingdaonensis_S29_bc29__testmultiplegenomes.RAST.CDS.708 | -
rxn00533_c0: Acetyl-CoA:carbon-dioxide ligase (ADP-forming) | ATP + Acetyl-CoA + H2CO3 => ADP + Phosphate + H+ + Malonyl-CoA | cytosol_0 | 6.4.1.2 | Pseudomonas_E_qingdaonensis_S29_bc29__testmultiplegenomes.RAST.CDS.3282 or Pseudomonas_E_qingdaonensis_S29_bc29__testmultiplegenomes.RAST.CDS.459 | -
rxn05332_c0: (3R)-3-Hydroxypalmitoyl-[acyl-carrier-protein] hydro-lyase | R-3-hydroxypalmitoyl-acyl-carrierprotein- <=> H2O + (2E)-Hexadecenoyl-[acp] | cytosol_0 | 2.3.1.85, 2.3.1.86, 4.2.1.61 | Pseudomonas_E_qingdaonensis_S29_bc29__testmultiplegenomes.RAST.CDS.3290 or Pseudomonas_E_qingdaonensis_S29_bc29__testmultiplegenomes.RAST.CDS.2556 | -
rxn05328_c0: Hexadecanoyl acyl carrier protein malonyl CoA C acyltransferasedecarboxylating oxoacyl and enoyl reducing | NADH + H+ + (2E)-Hexadecenoyl-[acp] => NAD + hexadecanoyl-acp | cytosol_0 | 1.3.1.9, 2.3.1.86 | Pseudomonas_E_qingdaonensis_S29_bc29__testmultiplegenomes.RAST.CDS.708 | -
rxn05333_c0: (3R)-3-Hydroxybutanoyl-[acyl-carrier-protein] hydro-lyase | (R)-3-Hydroxydecanoyl-[acyl-carrier protein] <=> H2O + H+ + (2E)-Decenoyl-[acp] | cytosol_0 | 2.3.1.85, 2.3.1.86, 4.2.1.58 | Pseudomonas_E_qingdaonensis_S29_bc29__testmultiplegenomes.RAST.CDS.2556 | -
rxn05327_c0: Decanoyl acyl carrier protein malonyl CoA C acyltransferasedecarboxylating oxoacyl and enoyl reducing | NADH + 2 H+ + (2E)-Decenoyl-[acp] => NAD + Decanoyl-ACP | cytosol_0 | 1.3.1.9, 2.3.1.86 | Pseudomonas_E_qingdaonensis_S29_bc29__testmultiplegenomes.RAST.CDS.708 | -
rxn07455_c0: decenoyl-[acyl-carrier-protein] delta2-trans-delta3-cis-isomerase | (2E)-Decenoyl-[acp] <=> cis-3-Decenoyl-[acyl-carrier protein] | cytosol_0 | 5.3.3.14 | Pseudomonas_E_qingdaonensis_S29_bc29__testmultiplegenomes.RAST.CDS.2556 or Pseudomonas_E_qingdaonensis_S29_bc29__testmultiplegenomes.RAST.CDS.2556 | -

Genes: Pseudomonas_E_qingdaonensis_S29_bc29__testmultiplegenomes.RAST.CDS.3290, Pseudomonas_E_qingdaonensis_S29_bc29__testmultiplegenomes.RAST.CDS.2556, Pseudomonas_E_qingdaonensis_S29_bc29__testmultiplegenomes.RAST.CDS.2557, Pseudomonas_E_qingdaonensis_S29_bc29__testmultiplegenomes.RAST.CDS.422, Pseudomonas_E_qingdaonensis_S29_bc29__testmultiplegenomes.RAST.CDS.424, Pseudomonas_E_qingdaonensis_S29_bc29__testmultiplegenomes.RAST.CDS.423, Pseudomonas_E_qingdaonensis_S29_bc29__testmultiplegenomes.RAST.CDS.708, Pseudomonas_E_qingdaonensis_S29_bc29__testmultiplegenomes.RAST.CDS.2852, Pseudomonas_E_qingdaonensis_S29_bc29__testmultiplegenomes.RAST.CDS.769, Pseudomonas_E_qingdaonensis_S29_bc29__testmultiplegenomes.RAST.CDS.771, Pseudomonas_E_qingdaonensis_S29_bc29__testmultiplegenomes.RAST.CDS.419, Pseudomonas_E_qingdaonensis_S29_bc29__testmultiplegenomes.RAST.CDS.768, Pseudomonas_E_qingdaonensis_S29_bc29__testmultiplegenomes.RAST.CDS.418, Pseudomonas_E_qingdaonensis_S29_bc29__testmultiplegenomes.RAST.CDS.420, Pseudomonas_E_qingdaonensis_S29_bc29__testmultiplegenomes.RAST.CDS.5898, Pseudomonas_E_qingdaonensis_S29_bc29__testmultiplegenomes.RAST.CDS.2145, Pseudomonas_E_qingdaonensis_S29_bc29__testmultiplegenomes.RAST.CDS.421, Pseudomonas_E_qingdaonensis_S29_bc29__testmultiplegenomes.RAST.CDS.2099, Pseudomonas_E_qingdaonensis_S29_bc29__testmultiplegenomes.RAST.CDS.3020, Pseudomonas_E_qingdaonensis_S29_bc29__testmultiplegenomes.RAST.CDS.3021, Pseudomonas_E_qingdaonensis_S29_bc29__testmultiplegenomes.RAST.CDS.1184, Pseudomonas_E_qingdaonensis_S29_bc29__testmultiplegenomes.RAST.CDS.3019, Pseudomonas_E_qingdaonensis_S29_bc29__testmultiplegenomes.RAST.CDS.2098, Pseudomonas_E_qingdaonensis_S29_bc29__testmultiplegenomes.RAST.CDS.3282, Pseudomonas_E_qingdaonensis_S29_bc29__testmultiplegenomes.RAST.CDS.459